One subsystem of v4.1.2 (JBiaggi/GECKO), a genome-scale metabolic model of Yarrowia lipolytica: 6 reactions and 3 genes.

1. urea carboxylase, EC 3.5.1.54, 6.3.4.6
   5.50535 prot_Q6CEM0 + ATP + bicarbonate + urea -> ADP + H+ + phosphate + urea-1-carboxylic acid  (cytoplasm)
   Genes: YALI0B14619g
   KEGG R00774

2. allophanate hydrolase, EC 3.5.1.54, 6.3.4.6
   5.50535 prot_Q6CEM0 + 3 H+ + H2O + urea-1-carboxylic acid -> 2 ammonium + 2 CO2  (cytoplasm)
   Genes: YALI0B14619g

3. allophanate hydrolase, EC 3.5.1.54, 6.3.4.6
   0.263226 prot_Q6C6Q4 + 3 H+ + H2O + urea-1-carboxylic acid -> 2 ammonium + 2 CO2  (cytoplasm)
   Genes: YALI0E07271g

4. allophanate hydrolase, EC 3.5.1.54, 6.3.4.6
   0.263333 prot_Q6C3G2 + 3 H+ + H2O + urea-1-carboxylic acid -> 2 ammonium + 2 CO2  (cytoplasm)
   Genes: YALI0E35156g

5. urea carboxylase, EC 3.5.1.54, 6.3.4.6
   0.263226 prot_Q6C6Q4 + ATP + bicarbonate + urea -> ADP + H+ + phosphate + urea-1-carboxylic acid  (cytoplasm)
   Genes: YALI0E07271g
   KEGG R00774

6. urea carboxylase, EC 3.5.1.54, 6.3.4.6
   0.263333 prot_Q6C3G2 + ATP + bicarbonate + urea -> ADP + H+ + phosphate + urea-1-carboxylic acid  (cytoplasm)
   Genes: YALI0E35156g
   KEGG R00774

Genes: YALI0B14619g, YALI0E07271g, YALI0E35156g

Subsystem: Atrazine degradation